Organism: Butyricimonas virosa DSM 23226
Category: Metabolite Pathway / Metabolic
Propagated by homology from SMP0002096

## Description
The most common pathway for methylglyoxal detoxification is the glyoxalase system, which is composed of two enzymes that together convert methylglyoxal to (R)-lactate in the presence of glutathione. However, in E. coli, a single enzyme, glyoxalase III, catalyzes this conversion in a single step without involvement of glutathione. Activity of glyoxalase III increases at the transition to stationary phase and expression is dependent on RpoS, suggesting that this pathway may be important during stationary phase. (EcoCyc)

Pathway: Methylglyoxal Degradation II (SMP0531609)